One carbon pool by folate in Escherichia coli str. K-12 substr. MG1655
Subsystem of KBase model GCF_000005845.2, a genome-scale metabolic model of Escherichia coli str. K-12 substr. MG1655. It holds 7 reactions and 5 genes.
The model file names no subsystems; reactions are grouped by the subsystem or pathway that their identifiers have in BiGG, VMH, KEGG or MetaCyc, so a group may be only a fragment of its pathway.

- NADP + 5-Methyltetrahydrofolate <-> NADPH + H+ + 5-10-Methylenetetrahydrofolate in the cytosol. 5-methyltetrahydrofolate:NADP+ oxidoreductase (EC 1.5.1.20), encoded by metF [b3941].
- NADP + 5-10-Methylenetetrahydrofolate <-> NADPH + 5-10-Methenyltetrahydrofolate in the cytosol. 5,10-methylenetetrahydrofolate:NADP+ oxidoreductase (EC 1.5.1.5), encoded by folD [b0529].
- H2O + 5-10-Methenyltetrahydrofolate <-> H+ + 10-Formyltetrahydrofolate in the cytosol. 5,10-Methenyltetrahydrofolate 5-hydrolase(decyclizing) (EC 3.5.4.9), encoded by folD [b0529].
- NAD + 5-Methyltetrahydrofolate <-> NADH + H+ + 5-10-Methylenetetrahydrofolate in the cytosol. 5-methyltetrahydrofolate:NAD+ oxidoreductase (EC 1.5.1.20), encoded by metF [b3941].
- ATP + 5-Formyltetrahydrofolate -> ADP + Phosphate + 5-10-Methenyltetrahydrofolate in the cytosol. 5-Formyltetrahydrofolate cyclo-ligase (ADP-forming) (EC 6.3.3.2), encoded by fau [b2912].
- NADP + Tetrahydrofolate <-> NADPH + H+ + Dihydrofolate in the cytosol. 5,6,7,8-Tetrahydrofolate:NADP+ oxidoreductase (EC 1.5.1.3), encoded by folM [b1606] or folA [b0048].
- NADP + Dihydrofolate <-> NADPH + H+ + Folate in the cytosol. Dihydrofolate:NADP+ oxidoreductase (EC 1.5.1.3), encoded by folM [b1606] or folA [b0048].